Eggerthella lenta DSM 2243 (maitevs/proyecto_redes): Bile acid metabolism
Organism: Eggerthella lenta DSM 2243
33 reactions and 13 genes.
The model file names no subsystems; reactions are grouped by the subsystem or pathway that their identifiers have in BiGG, VMH, KEGG or MetaCyc, so a group may be only a fragment of its pathway.

1. 3-alpha hydroxysteroid dehydrogenase, NAD+ dependent, cholate specific (CA3aHSDHe)
   Cholate [extracellular] + NAD+ [cytosol] <-> 7alpha,12alpha-Dihydroxy-3-oxo-5b-cholan-24-ate [extracellular] + H+ [cytosol] + NADH [cytosol]
   Genes: 479437_5_peg_1370 or 479437_5_peg_726

2. 3-beta hydroxysteroid dehydrogenase, NAD+ dependent, isocholate specific (ICA3bHSDHe)
   Isocholic acid; 3beta,7alpha,12alpha-Trihydroxy-5beta-cholanic acid [extracellular] + NAD+ [cytosol] <-> 7alpha,12alpha-Dihydroxy-3-oxo-5b-cholan-24-ate [extracellular] + H+ [cytosol] + NADH [cytosol]
   Genes: 479437_5_peg_1755 or 479437_5_peg_208

3. 3-alpha hydroxysteroid dehydrogenase, NAD+ dependent, chenodeoxycholate specific (CDCA3aHSDHe)
   Chenodeoxycholate [extracellular] + NAD+ [cytosol] <-> 3-Dehydrochenodeoxychollyc acid; 7oxo-3alpha-hydroxy-5beta-cholan-24-oic acid [extracellular] + H+ [cytosol] + NADH [cytosol]
   Genes: 479437_5_peg_1370 or 479437_5_peg_726

4. 3-beta hydroxysteroid dehydrogenase, NAD+ dependent, isochenodeoxycholate specific (ICDCA3bHSDHe)
   Isochenodeoxycholic acid; 3beta,7alpha-Dihydroxy-5beta-cholanic acid [extracellular] + NAD+ [cytosol] <-> 3-Dehydrochenodeoxychollyc acid; 7oxo-3alpha-hydroxy-5beta-cholan-24-oic acid [extracellular] + H+ [cytosol] + NADH [cytosol]
   Genes: 479437_5_peg_1755 or 479437_5_peg_208

5. Cholate:CoA ligase (AMP-forming) (EC:6.2.1.7) cytoplasmic (BICoAL1)
   ATP-energy + Cholate + CoA -> AMP + Choloyl-CoA(4-) + Diphosphate  (cytosol)
   Genes: 479437_5_367_15_peg

6. NAD(P)-dependent 3-alpha-hydroxysteryl-CoA dehydrogenase, cholate 7-alpha/beta dehydroxylation pathway (BAIA1)
   Choloyl-CoA(4-) + NADP+ <-> 3-dehydro-Choloyl-CoA + H+ + NADPH  (cytosol)
   Genes: 479437_5_377_peg or 479437_5_378_peg or 479437_5_379_peg

7. NAD(H)-dependent delta4-cholenoyl-CoA oxidoreductase, cholate 7-alpha/beta dehydroxylation pathway (BAICDH1)
   NAD+ + 3-dehydro-Choloyl-CoA <-> H+ + NADH + 7alpha,12alpha-Dihydroxy-3-oxochol-4-en-24-oyl-CoA  (cytosol)
   Genes: 479437_5_374_11_12_peg or 479437_5_374_11_12_peg

8. NADP(H)-dependent delta4-cholenoyl-CoA oxidoreductase, cholate 7-alpha/beta dehydroxylation pathway (BAICDH4)
   NADP+ + 3-dehydro-Choloyl-CoA <-> H+ + NADPH + 7alpha,12alpha-Dihydroxy-3-oxochol-4-en-24-oyl-CoA  (cytosol)
   Genes: 479437_5_374_11_12_peg or 479437_5_374_11_12_peg

9. Bile acid CoA-transferase (EC 2.8.3.25), cholate 7-alpha/beta dehydroxylation pathway (BAIF1)
   Cholate + 7alpha,12alpha-Dihydroxy-3-oxochol-4-en-24-oyl-CoA -> Choloyl-CoA(4-) + 7alpha,12alpha-Dihydroxy-3-oxochol-4-en-24-ate  (cytosol)
   Genes: 479437_5_367_15_peg

10. Bile acid 7-alpha dehydratase (EC 4.2.1.106), cholate 7-alpha/beta dehydroxylation pathway (BAIEI1)
   7alpha,12alpha-Dihydroxy-3-oxochol-4-en-24-ate -> 12alpha-Hydroxy-3-oxochola-4,6-dienoate + H2O  (cytosol)
   Genes: 479437_5_380_13_14_peg or 479437_5_380_13_14_peg

11. NAD(H)-dependent delta6-hydroxysteroid reductase, cholate 7-alpha/beta dehydroxylation pathway (BAIX1)
   12alpha-Hydroxy-3-oxochola-4,6-dienoate + H+ + NADH <-> 3-dehydro-delta-4-Deoxycholate + NAD+  (cytosol)
   Genes: 479437_5_1044_17_18_peg or 479437_5_1044_17_18_peg

12. NAD(H)-dependent delta6-hydroxysteroid reductase, allo-DCA forming, cholate 7-alpha/beta dehydroxylation pathway (BAIV1)
   3-dehydro-delta-4-Deoxycholate + H+ + NADH <-> 3-dehydro-Deoxycholate + NAD+  (cytosol)
   Genes: 479437_5_1044_17_18_peg or 479437_5_1044_17_18_peg

13. NAD(H)-dependent delta4-hydroxysteroid reductase, allo-DCA forming, cholate 7-alpha/beta dehydroxylation pathway (BAIW1)
   3-dehydro-Deoxycholate + H+ + NADH <-> Allodeoxycholic acid + NAD+  (cytosol)
   Genes: 479437_5_1044_17_18_peg or 479437_5_1044_17_18_peg

14. NAD(H)-dependent delta4-hydroxysteroid reductase, cholate 7-alpha/beta dehydroxylation pathway (BAIY1)
   3-dehydro-delta-4-Deoxycholate + H+ + NADH <-> 3-dehydro-Deoxycholate + NAD+  (cytosol)
   Genes: 479437_5_1044_17_18_peg or 479437_5_1044_17_18_peg

15. NAD(H)-dependent 3-alpha-hydroxysteroid reductase, cholate 7-alpha/beta dehydroxylation pathway (BAIZ1)
   3-dehydro-Deoxycholate + H+ + NADH <-> Deoxycholic acid + NAD+  (cytosol)
   Genes: 479437_5_1045_peg

16. Chenodeoxycholate:CoA ligase (AMP-forming) (EC:6.2.1.7) cytoplasmic (BICoAL2)
   ATP-energy + Chenodeoxycholate + CoA -> AMP + Chenodeoxycholoyl CoA + Diphosphate  (cytosol)
   Genes: 479437_5_367_15_peg

17. NAD(P)-dependent 3-alpha-hydroxysteryl-CoA dehydrogenase, chenodeoxycholate 7-alpha/beta dehydroxylation pathway (BAIA2)
   Chenodeoxycholoyl CoA + NADP+ <-> 3-dehydro-Chenodeoxycholoyl-CoA + H+ + NADPH  (cytosol)
   Genes: 479437_5_377_peg or 479437_5_378_peg or 479437_5_379_peg

18. NAD(H)-dependent delta4-cholenoyl-CoA oxidoreductase, chenodeoxycholate 7-alpha/beta dehydroxylation pathway (BAICDH2)
   3-dehydro-Chenodeoxycholoyl-CoA + NAD+ <-> 3-dehydro-delta-4-Chenodeoxycholoyl-CoA + H+ + NADH  (cytosol)
   Genes: 479437_5_374_11_12_peg or 479437_5_374_11_12_peg

19. NADP(H)-dependent delta4-cholenoyl-CoA oxidoreductase, chenodeoxycholate 7-alpha/beta dehydroxylation pathway (BAICDH5)
   3-dehydro-Chenodeoxycholoyl-CoA + NADP+ <-> 3-dehydro-delta-4-Chenodeoxycholoyl-CoA + H+ + NADPH  (cytosol)
   Genes: 479437_5_374_11_12_peg or 479437_5_374_11_12_peg

20. Bile acid CoA-transferase (EC 2.8.3.25), chenodeoxycholate 7-alpha/beta dehydroxylation pathway (BAIF2)
   3-dehydro-delta-4-Chenodeoxycholoyl-CoA + Chenodeoxycholate -> 3-dehydro-delta-4-Chenodeoxycholate + Chenodeoxycholoyl CoA  (cytosol)
   Genes: 479437_5_367_15_peg

21. Bile acid 7-alpha dehydratase (EC 4.2.1.106), chenodeoxycholate 7-alpha/beta dehydroxylation pathway (BAIEI2)
   3-dehydro-delta-4-Chenodeoxycholate -> 3-dehydro-delta-4,6-Lithocholate + H2O  (cytosol)
   Genes: 479437_5_380_13_14_peg or 479437_5_380_13_14_peg

22. NAD(H)-dependent delta6-hydroxysteroid reductase, chenodeoxycholate & ursodeoxycholate 7-alpha/beta dehydroxylation pathway (BAIX2)
   3-dehydro-delta-4,6-Lithocholate + H+ + NADH <-> 3-dehydro-delta-4-Lithocholate + NAD+  (cytosol)
   Genes: 479437_5_1044_17_18_peg or 479437_5_1044_17_18_peg

23. NAD(H)-dependent delta6-hydroxysteroid reductase, allo-LCA forming, chenodeoxycholate & ursodeoxycholate 7-alpha/beta dehydroxylation pathway (BAIV2)
   3-dehydro-delta-4-Lithocholate + H+ + NADH <-> 3-dehydro-Lithocholate + NAD+  (cytosol)
   Genes: 479437_5_1044_17_18_peg or 479437_5_1044_17_18_peg

24. NAD(H)-dependent delta4-hydroxysteroid reductase, allo-LCA forming, chenodeoxycholate & ursodeoxycholate 7-alpha/beta dehydroxylation pathway (BAIW2)
   3-dehydro-Lithocholate + H+ + NADH <-> Allolithocholic acid + NAD+  (cytosol)
   Genes: 479437_5_1044_17_18_peg or 479437_5_1044_17_18_peg

25. NAD(H)-dependent delta4-hydroxysteroid reductase, chenodeoxycholate & ursodeoxycholate 7-alpha/beta dehydroxylation pathway (BAIY2)
   3-dehydro-delta-4-Lithocholate + H+ + NADH <-> 3-dehydro-Lithocholate + NAD+  (cytosol)
   Genes: 479437_5_1044_17_18_peg or 479437_5_1044_17_18_peg

26. NAD(H)-dependent 3-alpha-hydroxysteroid reductase , chenodeoxycholate & ursodeoxycholate 7-alpha/beta dehydroxylation pathway (BAIZ2)
   3-dehydro-Lithocholate + H+ + NADH <-> Lithocholate + NAD+  (cytosol)
   Genes: 479437_5_1045_peg

27. Ursodeoxycholate:CoA ligase (AMP-forming) (EC:6.2.1.7) cytoplasmic (BICoAL3)
   ATP-energy + CoA + Ursodeoxycholate -> AMP + Diphosphate + Ursodeoxycholoyl-CoA  (cytosol)
   Genes: 479437_5_367_15_peg

28. NAD(P)-dependent 3-alpha-hydroxysteryl-CoA dehydrogenase, ursodeoxycholate 7-alpha/beta dehydroxylation pathway (BAIA3)
   NADP+ + Ursodeoxycholoyl-CoA <-> 3-dehydro-Ursodeoxycholoyl-CoA + H+ + NADPH  (cytosol)
   Genes: 479437_5_377_peg or 479437_5_378_peg or 479437_5_379_peg

29. NAD(H)-dependent delta4-cholenoyl-CoA oxidoreductase, ursodeoxycholate 7-alpha/beta dehydroxylation pathway (BAICDH3)
   3-dehydro-Ursodeoxycholoyl-CoA + NAD+ <-> 3-dehydro-delta-4-Ursodeoxycholoyl-CoA + H+ + NADH  (cytosol)
   Genes: 479437_5_374_11_12_peg or 479437_5_374_11_12_peg

30. NADP(H)-dependent delta4-cholenoyl-CoA oxidoreductase, ursodeoxycholate 7-alpha/beta dehydroxylation pathway (BAICDH6)
   3-dehydro-Ursodeoxycholoyl-CoA + NADP+ <-> 3-dehydro-delta-4-Ursodeoxycholoyl-CoA + H+ + NADPH  (cytosol)
   Genes: 479437_5_374_11_12_peg or 479437_5_374_11_12_peg

31. Bile acid CoA-transferase (EC 2.8.3.25), ursodeoxycholate 7-alpha/beta dehydroxylation pathway (BAIF3)
   3-dehydro-delta-4-Ursodeoxycholoyl-CoA + Ursodeoxycholate -> 3-dehydro-delta-4-Ursodeoxycholate + Ursodeoxycholoyl-CoA  (cytosol)
   Genes: 479437_5_367_15_peg

32. Bile acid 7-alpha dehydratase (EC 4.2.1.106), ursodeoxycholate 7-alpha/beta dehydroxylation pathway (BAIEI3)
   3-dehydro-delta-4-Ursodeoxycholate -> 3-dehydro-delta-4,6-Lithocholate + H2O  (cytosol)
   Genes: 479437_5_380_13_14_peg or 479437_5_380_13_14_peg

33. 12-alpha hydroxysteroid dehydrogenase, NAD+ dependent, cholate specific (12aHSDHe)
   Cholate [extracellular] + NAD+ [cytosol] <-> 12-Dehydrocholic acid; 12-Oxodeoxycholic acid; 12oxo-3alpha,7alpha-Dihydroxy-5beta-cholan-24-oic acid [extracellular] + H+ [cytosol] + NADH [cytosol]
   Genes: Elen_2515